Cardiolipin Biosynthesis CL(12:0/a-15:0/i-15:0/21:0) (SMP0192276)

Organism: Homo sapiens
Category: Metabolite Pathway / Metabolic

Reactions among these elements:
1. Dihydroxyacetone phosphate + NADH => Glycerol 3-phosphate + NAD; enzyme: Glycerol-3-phosphate dehydrogenase [NAD(+)], cytoplasmic (GPD1)
2. Lauroyl-CoA + Glycerol 3-phosphate => Coenzyme A + LysoPA(12:0/0:0); enzyme: Glycerol-3-phosphate acyltransferase (GPAM), glycerol-3-phosphate acyltransferase

Proteins:
Glycerol-3-phosphate dehydrogenase [NAD(+)], cytoplasmic (GPD1, P21695); 1-Acyl-sn-glycerol-3-phosphate acyltransferase epsilon (AGPAT5, Q9NUQ2); Phosphatidate cytidylyltransferase 2 (CDS2, O95674); CDP-diacylglycerol--glycerol-3-phosphate 3-phosphatidyltransferase, mitochondrial (PGS1, Q32NB8); Phosphatidylglycerophosphatase and protein-tyrosine phosphatase 1 (PTPMT1, Q8WUK0); Cardiolipin synthase (CRLS1, Q9UJA2); Glycerol-3-phosphate acyltransferase

Genes in the diagram:
GPAM

Metabolites:
Anteisopentadecanoyl-CoA; Coenzyme A; Cytidine monophosphate; Cytidine triphosphate; Dihydroxyacetone phosphate; Glycerol 3-phosphate; Hydrogen Ion; Lauroyl-CoA; LysoPA(12:0/0:0); NAD; NADH; PG(16:0/16:0); Phosphate; Pyrophosphate; Water

Description:
Cardiolipin (CL) is an important component of the inner mitochondrial membrane where it constitutes about 20% of the total lipid composition. It is essential for the optimal function of numerous enzymes that are involved in mitochondrial energy metabolism (Wikipedia). Cardiolipin biosynthesis occurs mainly in the mitochondria, but there also exists an alternative synthesis route for CDP-diacylglycerol that takes place in the endoplasmic reticulum. This second route may supplement this pathway. All membrane-localized enzymes are coloured dark green in the image. First, dihydroxyacetone phosphate (or glycerone phosphate) from glycolysis is used by the cytosolic enzyme glycerol-3-phosphate dehydrogenase [NAD(+)] to synthesize sn-glycerol 3-phosphate. Second, the mitochondrial outer membrane enzyme glycerol-3-phosphate acyltransferase esterifies an acyl-group to the sn-1 position of sn-glycerol 3-phosphate to form 1-acyl-sn-glycerol 3-phosphate (lysophosphatidic acid or LPA). Third, the enzyme 1-acyl-sn-glycerol-3-phosphate acyltransferase converts LPA into phosphatidic acid (PA or 1,2-diacyl-sn-glycerol 3-phosphate) by esterifying an acyl-group to the sn-2 position of the glycerol backbone. PA is then transferred to the inner mitochondrial membrane to continue cardiolipin synthesis. Fourth, magnesium-dependent phosphatidate cytidylyltransferase catalyzes the conversion of PA into CDP-diacylglycerol. Fifth, CDP-diacylglycerol--glycerol-3-phosphate 3-phosphatidyltransferase synthesizes phosphatidylglycerophosphate (PGP). Sixth, phosphatidylglycerophosphatase and protein-tyrosine phosphatase dephosphorylates PGP to form phosphatidylglycerol (PG). Last, cardiolipin synthase catalyzes the synthesis of cardiolipin by transferring a phosphatidyl group from a second CDP-diacylglycerol to PG. It requires a divalent metal cation cofactor.

References:
PMID 16678169, PMID 21173190, PMID 22409430, PMID 18238778, PMID 16460752, PMID 24549054, PMID 7772607, PMID 14702039, PMID 17974005